One subsystem of EMBL GEMs Shuttleworthia satelles DSM 14600, a genome-scale metabolic model of Shuttleworthia satelles DSM 14600: 8 reactions and 8 genes.
The model file names no subsystems; reactions are grouped by the subsystem or pathway that their identifiers have in BiGG, VMH, KEGG or MetaCyc, so a group may be only a fragment of its pathway.

1. Homoserine O trans acetylase, EC 2.3.1.31
   Acetyl-CoA + L-Homoserine ⇌ CoA + O Acetyl L homoserine  (cytosol)
   Genes: WP_006905446.1 or WP_006906004.1

2. O acetylhomoserine  thiol  lyase, EC 2.5.1.49
   Hydrogen sulfide + O Acetyl L homoserine → Acetate + H+ + L-Homocysteine  (cytosol)
   Genes: WP_006906004.1 or WP_045000963.1

3. Adenosylhomocysteinase, EC 3.3.1.1
   S-Adenosyl-L-homocysteine + H2O ⇌ Adenosine + L-Homocysteine  (cytosol)
   Genes: WP_045000386.1

4. Homocysteine S-methyltransferase, EC 2.1.1.10
   S-Adenosyl-L-methionine + L-Homocysteine → S-Adenosyl-L-homocysteine + H+ + L-Methionine  (cytosol)
   Genes: WP_006907037.1

5. Methionine adenosyltransferase, EC 2.5.1.6
   ATP + H2O + L-Methionine → S-Adenosyl-L-methionine + Phosphate + Diphosphate  (cytosol)
   Genes: WP_045001114.1

6. Methionine synthase, EC 2.1.1.13
   5-Methyltetrahydrofolate + L-Homocysteine → H+ + L-Methionine + 5,6,7,8-Tetrahydrofolate  (cytosol)
   Genes: WP_006907034.1 or WP_006907035.1

7. Homoserine O-succinyltransferase, EC 2.3.1.46
   L-Homoserine + Succinyl-CoA → CoA + O-Succinyl-L-homoserine  (cytosol)
   Genes: WP_006905446.1

8. O-succinylhomoserine lyase (H2S), EC 2.5.1.48
   Hydrogen sulfide + O-Succinyl-L-homoserine → H+ + L-Homocysteine + Succinate  (cytosol)
   Genes: WP_006906004.1

Genes: WP_045000386.1, WP_006906004.1, WP_045000963.1, WP_006907037.1, WP_006905446.1, WP_045001114.1, WP_006907034.1, WP_006907035.1

Subsystem: Methionine Metabolism